A KEGG organism pathway
Organism: Enterococcus faecalis ATCC 29212 (Prokaryotes > Bacteria > Bacilli > Enterococcus)
Derived from the reference map by orthology, which does not show that the pathway is active here.

[Interactions and regulation (reference wiring, genes placed by orthology)]
- beta-Lactam antibiotics inhibits pbp1a, DR75_737 [pbp1b], DR75_2630 [pbp2A], DR75_1549 [pbp2B] and DR75_51 [pbp2X].
- beta-Lactam antibiotics indirectly activates DR75_1419 [oppA] group (DR75_1419 [oppA], DR75_1766 [oppA], DR75_1803 [oppA], DR75_2107 [oppA], DR75_2544 [oppA], DR75_2758 [oppA], DR75_2843 [oppA], DR75_516 [oppA], DR75_786 [oppA], DR75_2845 [oppB], DR75_2846 [oppC], DR75_2847 [oppD], DR75_2848 [oppF]).

[Genes]
- DR75_1419: bacterial extracellular solute-binding s, 5 Middle family protein [K15580]
- DR75_1766: bacterial extracellular solute-binding s, 5 Middle family protein [K15580]
- DR75_1803: bacterial extracellular solute-binding s, 5 Middle family protein [K15580]
- DR75_2107: bacterial extracellular solute-binding s, 5 Middle family protein [K15580]
- DR75_2544: bacterial extracellular solute-binding s, 5 Middle family protein [K15580]
- DR75_2758: bacterial extracellular solute-binding s, 5 Middle family protein [K15580]
- DR75_2843: bacterial extracellular solute-binding s, 5 Middle family protein [K15580]
- DR75_516: bacterial extracellular solute-binding s, 5 Middle family protein [K15580]
- DR75_786: bacterial extracellular solute-binding s, 5 Middle family protein [K15580]
- DR75_2845: binding--dependent transport system inner membrane component family protein [K15581]
- DR75_2846: binding--dependent transport system inner membrane component family protein [K15582]
- DR75_2847: hypothetical protein [K15583]
- DR75_2848: ABC transporter family protein [K10823]
- DR75_1224: hypothetical protein [K18149]
- pbp1a (DR75_219): penicillin-binding protein 1A [K05366; EC 2.4.99.28, 3.4.16.4]
- DR75_737: transglycosylase family protein [K03693]
- DR75_2630: penicillin-binding , 1A family protein [K12555; EC 2.4.99.28, 3.4.16.4]
- DR75_1549: penicillin binding transpeptidase domain protein [K00687]
- DR75_51: PASTA domain protein [K12556]

This pathway is beta-Lactam resistance - Enterococcus faecalis ATCC 29212.
KEGG pathway efq01501
Class: Human Diseases > Drug resistance: antimicrobial
